Exchange and demand reactions in Burkholderia pseudomallei K96243
Subsystem of Burkholderia pseudomallei K96243 (ModelSEED/ProjectNotebooks), a genome-scale metabolic model of Burkholderia pseudomallei K96243. It holds 115 reactions.

Boundary reactions, extracellular space, both ways: N-Acetyl-D-glucosamine; Ala-Gln; NH3; 2-Oxoglutarate; Glycerol; L-methionine R-oxide; Sulfate; XAN; L-alanylglycine; CO2; Spermidine; butanesulfonate; Gly-Phe; L-Alanine; Molybdate; Deoxyguanosine; Ala-Leu; Ferrichrome; BET; L-Arabinose; Thyminose; gly-asn-L; H2S2O3; gly-glu-L; Hg2+; Arsenite; L-Lactate; L-Lysine; Inosine; Uracil; L-Isoleucine; Deoxyuridine; K+; L-Leucine; L-Arginine; Deoxycytidine; Vitamin B12r; met-L-ala-L; Phosphate; (S)(+)-Allantoin_C4H6N4O3; Thymidine; Nitrite; Uridine; D-Ribose; O2; L-Methionine S-oxide; L-Methionine; Adenosine; Urea; L-Proline; Arsenate; Putrescine; Nitrate; Gly-Leu; ethanesulfonate; L-Phenylalanine; Deoxyadenosine; Thiamin; Cl-; L-Glutamine; Ornithine; L-Cysteate; fe3; Cys-Gly; Cytosine; Succinate; MOPS; H2O; gly-pro-L; Taurine; Deoxyinosine; Gly-Tyr; Zn2+; ala-L-glu-L; Cu2+; L-Valine; L-Tyrosine; L-Glutamate; Mg; Co2+; Cytidine; Cd2+; Ala-His; chromate; Isethionate; methanesulfonate; ala-L-Thr-L; ala-L-asp-L; D-Glucose; Pb; Glycerol-3-phosphate; (R)-3-Hydroxybutanoate; L-Histidine; Gly-Gln; Na+; Gly-Met; Ca2+; HYXN; Sulfoacetate; Fumarate; Fe2+; Cbl; L-Malate; Gly-Cys; Xylose; H+; gly-asp-L; Mn2+; D-Methionine; Malonate; L-Aspartate; hexanesulfonate; L-Tryptophan; Vitamin B12.
Boundary reactions, cytosol, both ways: Biomass.